Pseudomonas_aeruginosa_W91453_SEED_model (liaochen1988/Source_code_for_Pseudomonas_Metabolomics_Paper): Fatty acid biosynthesis
Organism: Pseudomonas aeruginosa
23 reactions and 17 genes.
The model file names no subsystems; reactions are grouped by the subsystem or pathway that their identifiers have in BiGG, VMH, KEGG or MetaCyc, so a group may be only a fragment of its pathway.

- NADH + 2 H+ + (2E)-Dodecenoyl-[acp] -> NAD + Dodecanoyl-ACP in the cytosol_0. Dodecanoyl acyl carrier protein malonyl CoA C acyltransferasedecarboxylating oxoacyl and enoyl reducing (EC 1.3.1.9, 2.3.1.86), encoded by fig|287.6639.peg.3882 or fig|287.6639.peg.982.
- Dodecanoyl-ACP + Malonyl-acyl-carrierprotein- -> CO2 + 3-oxotetradecanoyl-acp + ACP in the cytosol_0. dodecanoyl acyl carrier protein malonyl acyl carrier protein C acyltransferase decarboxylating (EC 2.3.1.179, 2.3.1.180, 2.3.1.41), encoded by ((fig|287.6639.peg.4194 or fig|287.6639.peg.2194) and fig|287.6639.peg.1768) or fig|287.6639.peg.4095.
- CoA + H+ + hexadecanoyl-acp <-> Palmitoyl-CoA + ACP in the cytosol_0. Acyl carrier protein acetyltransferase, encoded by fig|287.6639.peg.237 or fig|287.6639.peg.2190.
- H+ + Malonyl-CoA + ACP <-> CoA + Malonyl-acyl-carrierprotein- in the cytosol_0. Malonyl CoA acyl carrier protein S malonyltransferase (EC 2.3.1.39, 2.3.1.85, 2.3.1.86), encoded by fig|287.6639.peg.2190 or fig|287.6639.peg.237.
- Butyryl-ACP + Malonyl-acyl-carrierprotein- -> CO2 + 3-Oxohexanoyl-[acp] + ACP in the cytosol_0. butyryl acyl carrier protein malonyl acyl carrier protein C acyltransferase decarboxylating (EC 2.3.1.179, 2.3.1.180, 2.3.1.41), encoded by ((fig|287.6639.peg.4194 or fig|287.6639.peg.2194) and fig|287.6639.peg.1768) or fig|287.6639.peg.4095.
- H2O + Octanoyl-ACP <-> H+ + octanoate + ACP in the cytosol_0. fatty-acyl-ACP hydrolase (EC 3.1.2.-, 3.1.2.14), encoded by fig|287.6639.peg.1484.
- Acetyl-CoA + ACP <-> CoA + Acetyl-ACP in the cytosol_0. acetyl-CoA:[acyl-carrier-protein] S-acetyltransferase (EC 2.3.1.179, 2.3.1.180, 2.3.1.38), encoded by fig|287.6639.peg.1768 and (fig|287.6639.peg.4194 or fig|287.6639.peg.2194).
- Malonyl-acyl-carrierprotein- + Acetyl-ACP -> CO2 + Acetoacetyl-ACP + ACP in the cytosol_0. Acyl acyl carrier protein malonyl acyl carrier protein C acyltransferase decarboxylating (EC 2.3.1.179, 2.3.1.180, 2.3.1.41), encoded by ((fig|287.6639.peg.4194 or fig|287.6639.peg.2194) and fig|287.6639.peg.1768) or fig|287.6639.peg.4095.
- H2O + Decanoyl-ACP <-> H+ + Decanoate + ACP in the cytosol_0. fatty-acyl-ACP hydrolase (EC 3.1.2.-, 3.1.2.14), encoded by fig|287.6639.peg.1484.
- H+ + Hexanoyl-ACP + Malonyl-acyl-carrierprotein- -> CO2 + 3-oxooctanoyl-acp + ACP in the cytosol_0. hexanoyl acyl carrier protein malonyl acyl carrier protein C acyltransferase decarboxylating (EC 2.3.1.179, 2.3.1.180, 2.3.1.41), encoded by ((fig|287.6639.peg.4194 or fig|287.6639.peg.2194) and fig|287.6639.peg.1768) or fig|287.6639.peg.4095.
- Decanoyl-ACP + Malonyl-acyl-carrierprotein- -> CO2 + 3-oxododecanoyl-acp + ACP in the cytosol_0. Decanoyl acyl carrier protein malonyl acyl carrier protein C acyltransferase decarboxylating (EC 2.3.1.179, 2.3.1.180, 2.3.1.41), encoded by ((fig|287.6639.peg.2194 or fig|287.6639.peg.4194) and fig|287.6639.peg.1768) or fig|287.6639.peg.4095.
- Myristoyl-ACP + Malonyl-acyl-carrierprotein- -> CO2 + 3-oxohexadecanoyl-acp + ACP in the cytosol_0. Tetradecanoyl acyl carrier protein malonyl acyl carrier protein C acyltransferase decarboxylating (EC 2.3.1.179, 2.3.1.180, 2.3.1.41), encoded by (fig|287.6639.peg.1768 and (fig|287.6639.peg.2194 or fig|287.6639.peg.4194)) or fig|287.6639.peg.4095.
- Octanoyl-ACP + Malonyl-acyl-carrierprotein- -> CO2 + 3-oxodecanoyl-acp + ACP in the cytosol_0. Octanoyl acyl carrier protein malonyl acyl carrier protein C acyltransferase decarboxylating (EC 2.3.1.179, 2.3.1.180, 2.3.1.41), encoded by (fig|287.6639.peg.1768 and (fig|287.6639.peg.4194 or fig|287.6639.peg.2194)) or fig|287.6639.peg.4095.
- NADH + 2 H+ + (2E)-Decenoyl-[acp] -> NAD + Decanoyl-ACP in the cytosol_0. Decanoyl acyl carrier protein malonyl CoA C acyltransferasedecarboxylating oxoacyl and enoyl reducing (EC 1.3.1.9, 2.3.1.86), encoded by fig|287.6639.peg.982 or fig|287.6639.peg.3882.
- NADH + 2 H+ + But-2-enoyl-[acyl-carrier protein] -> NAD + Butyryl-ACP in the cytosol_0. Butyryl acyl carrier protein malonyl CoA C acyltransferasedecarboxylating oxoacyl and enoyl reducing (EC 1.3.1.9, 2.3.1.86), encoded by fig|287.6639.peg.982 or fig|287.6639.peg.3882.
- NADH + H+ + (2E)-Octadecenoyl-[acp] <-> NAD + Stearoyl-[acyl-carrier protein] in the cytosol_0. rxn07579 (EC 1.3.1.-, 1.3.1.9), encoded by fig|287.6639.peg.3882 or fig|287.6639.peg.982.
- NADH + H+ + (2E)-Octenoyl-[acp] -> NAD + Octanoyl-ACP in the cytosol_0. Octanoyl acyl carrier protein malonyl CoA C acyltransferasedecarboxylating oxoacyl and enoyl reducing (EC 1.3.1.9, 2.3.1.86), encoded by fig|287.6639.peg.3882 or fig|287.6639.peg.982.
- ATP + CoA + Palmitate -> PPi + AMP + H+ + Palmitoyl-CoA in the cytosol_0. Palmitate:CoA ligase (AMP-forming) (EC 6.2.1.3), encoded by (fig|287.6639.peg.1807 or fig|287.6639.peg.1808 or fig|287.6639.peg.4087 or fig|287.6639.peg.1240) or fig|287.6639.peg.3018.
- ATP + Acetyl-CoA + H2CO3 <-> ADP + Phosphate + H+ + Malonyl-CoA in the cytosol_0. Acetyl-CoA:carbon-dioxide ligase (ADP-forming) (EC 6.4.1.2), encoded by (fig|287.6639.peg.3491 or fig|287.6639.peg.534) or fig|287.6639.peg.533.
- NADH + H+ + (2E)-Hexadecenoyl-[acp] -> NAD + hexadecanoyl-acp in the cytosol_0. Hexadecanoyl acyl carrier protein malonyl CoA C acyltransferasedecarboxylating oxoacyl and enoyl reducing (EC 1.3.1.9, 2.3.1.86), encoded by fig|287.6639.peg.982 or fig|287.6639.peg.3882.
- NAD + Myristoyl-ACP <-> NADH + 2 H+ + (2E)-Tetradecenoyl-[acp] in the cytosol_0. Tetradecanoyl acyl carrier protein malonyl CoA C acyltransferasedecarboxylating oxoacyl and enoyl reducing (EC 1.3.1.9, 2.3.1.86), encoded by fig|287.6639.peg.982 or fig|287.6639.peg.3882.
- H2O + (2E)-Tetradecenoyl-[acp] -> HMA in the cytosol_0. (3R)-3-Hydroxypalmitoyl-[acyl-carrier-protein] hydro-lyase (EC 2.3.1.85, 2.3.1.86, 4.2.1.59), encoded by unknown gene.
- NADH + H+ + (2E)-Hexenoyl-[acp] -> NAD + Hexanoyl-ACP in the cytosol_0. Hexanoyl acyl carrier protein malonyl CoA C acyltransferasedecarboxylating oxoacyl and enoyl reducing (EC 1.3.1.9, 2.3.1.86), encoded by fig|287.6639.peg.3882 or fig|287.6639.peg.982.